One subsystem of EMBL GEMs Streptomyces rubidus CGMCC 4 2026, a genome-scale metabolic model of Streptomyces rubidus CGMCC 4 2026: 3 reactions and 5 genes.
The model file names no subsystems; reactions are grouped by the subsystem or pathway that their identifiers have in BiGG, VMH, KEGG or MetaCyc, so a group may be only a fragment of its pathway.

reaction | equation | compartment | EC | gene rule | PMID
Alcohol dehydrogenase  glycerol  NADP | D-Glyceraldehyde + H+ + NADPH → Glycerol + NADP+ | cytosol | 1.1.1.72 | WP_069464709.1 or WP_075016245.1 | -
Dihydroxyacetone kinase | ATP + Dihydroxyacetone → ADP + Dihydroxyacetone phosphate + H+ | cytosol | 2.7.1.29 | WP_069466170.1 | -
D-Glyceraldehyde dehydrogenase | D-Glyceraldehyde + H2O + NAD+ → (R)-Glycerate + 2 H+ + NADH | cytosol | 1.2.1.3 | WP_069463894.1 or WP_069467401.1 | -

Genes: WP_069464709.1, WP_075016245.1, WP_069466170.1, WP_069463894.1, WP_069467401.1

Subsystem: Glycerolipid metabolism